Organism: Homo sapiens
Category: Metabolic

## Description
A triglyceride (TG, triacylglycerol, TAG, or triacylglyceride) is an ester derived from glycerol and three fatty acids. Triglycerides are the main constituents of body fat in humans and other animals, as well as vegetable fat. They are also present in the blood to enable the bidirectional transference of adipose fat and blood glucose from the liver, and are a major component of human skin oils. (Wikipedia) De novo biosynthesis of triglycerides is also known as the phosphatidic acid pathway, and it is mainly associated with the liver and adipose tissue. All membrane-localized enzymes are coloured dark green in the image. First, dihydroxyacetone phosphate (or glycerone phosphate) from glycolysis is used by the cytosolic enzyme glycerol-3-phosphate dehydrogenase [NAD(+)] to synthesize sn-glycerol 3-phosphate. Second, the mitochondrial outer membrane enzyme glycerol-3-phosphate acyltransferase esterifies an acyl-group to the sn-1 position of sn-glycerol 3-phosphate to form 1-acyl-sn-glycerol 3-phosphate (lysophosphatidic acid or LPA). The next three steps are localized to the endoplasmic reticulum membrane. The enzyme 1-acyl-sn-glycerol-3-phosphate acyltransferase converts LPA into phosphatidic acid (1,2-diacyl-sn-glycerol 3-phosphate) by esterifying an acyl-group to the sn-2 position of the glycerol backbone. Next, magnesium-dependent phosphatidate phosphatase catalyzes the conversion of phosphatidic acid into diacylglycerol. Last, the enzyme diacylglycerol O-acyltransferase synthesizes triacylglycerol from diacylglycerol and a fatty acyl-CoA.

## Reactions and transport
1. NADH + Dihydroxyacetone phosphate + Hydrogen Ion => NAD + Glycerol 3-phosphate; catalyst: Glycerol-3-phosphate dehydrogenase [NAD(+)], cytoplasmic (GPD1)
2. Isoheneicosanoyl-CoA + Glycerol 3-phosphate => Coenzyme A + LPA(i-21:0/0:0); catalyst: Glycerol-3-phosphate acyltransferase 1, mitochondrial (GPAM)
3. Isododecanoyl-CoA + LPA(i-21:0/0:0) => Coenzyme A + PA(i-21:0/i-12:0); catalyst: 1-acyl-sn-glycerol-3-phosphate acyltransferase alpha (AGPAT1)
4. Water + PA(i-21:0/i-12:0) => DG(i-21:0/i-12:0/0:0) + Phosphate; catalyst: Phosphatidate phosphatase LPIN1 (LPIN1)
5. Anteisoheptadecanoyl-CoA + DG(i-21:0/i-12:0/0:0) => Coenzyme A + TG(i-21:0/i-12:0/a-17:0); catalyst: Diacylglycerol O-acyltransferase 1 (DGAT1)

## Linked pathways
Glycolysis via Dihydroxyacetone phosphate

## Proteins
Glycerol-3-phosphate acyltransferase 1, mitochondrial (GPAM, Q9HCL2); Glycerol-3-phosphate dehydrogenase [NAD(+)], cytoplasmic (GPD1, P21695); 1-acyl-sn-glycerol-3-phosphate acyltransferase alpha (AGPAT1, Q99943); Diacylglycerol O-acyltransferase 1 (DGAT1, O75907); Phosphatidate phosphatase LPIN1 (LPIN1, Q14693)

## Metabolites
Anteisoheptadecanoyl-CoA; Coenzyme A; DG(i-21:0/i-12:0/0:0); Dihydroxyacetone phosphate; Glycerol 3-phosphate; Hydrogen Ion; Isododecanoyl-CoA; Isoheneicosanoyl-CoA; LPA(i-21:0/0:0); NAD; NADH; PA(i-21:0/i-12:0); Phosphate; TG(i-21:0/i-12:0/a-17:0); Water

## References
PMID 18238778, PMID 21873652, PMID 16214399, PMID 8944226, PMID 24549054, PMID 7772607, PMID 14702039, PMID 17974005

Pathway: De Novo Triacylglycerol Biosynthesis TG(i-21:0/i-12:0/a-17:0) (SMP0041245, PW042149)